One subsystem of SRR9222121.asm1 (Gibbons-Lab/2021_microbiome_course_data), a genome-scale metabolic model of an organism or community that the file does not name: 26 reactions and 24 genes.
The model file names no subsystems; reactions are grouped by the subsystem or pathway that their identifiers have in BiGG, VMH, KEGG or MetaCyc, so a group may be only a fragment of its pathway.

reaction | equation | compartment | EC | gene rule | PMID
Acireductone dioxygenase | 1,2-Dihydroxy-5-(methylthio)pent-1-en-3-one + O2 -> 4-Methylthio-2-oxobutanoate + Formate + H+ | cytosol | 1.13.11.54 | - | -
Methionine transaminase | 4-Methylthio-2-oxobutanoate + L-Glutamate <-> 2-Oxoglutarate + H+ + L-Methionine | cytosol | 2.6.1.5, 2.6.1.57 | k141_1121_1 or k141_1352_154 | -
Methionine adenosyltransferase | ATP + H2O + L-Methionine -> S-Adenosyl-L-methionine + Phosphate + Diphosphate | cytosol | 2.5.1.6 | k141_1516_1 or k141_551_2 or k141_76_37 | -
Cytosine 5 methyltransferase | S-Adenosyl-L-methionine + Cytosine <-> 5-Methylcytosine + S-Adenosyl-L-homocysteine + H+ | cytosol | 2.1.1.37 | k141_1155_1 or k141_752_50 or k141_868_171 | -
S-adenosylhomocysteine nucleosidase | S-Adenosyl-L-homocysteine + H2O -> Adenine + S-Ribosyl-L-homocysteine | cytosol | 3.2.2.9 | k141_245_5 or k141_604_26 | -
S-ribosylhomocysteine cleavage enzyme | S-Ribosyl-L-homocysteine -> 4,5-dihydroxy-2,3-pentanedione + L-Homocysteine | cytosol | 4.4.1.21 | k141_762_35 | -
4,5-dihydroxy-2,3-pentanedione cyclization (spontaneous) | 4,5-dihydroxy-2,3-pentanedione -> H2O + 4-hydroxy-5-methyl-3(2H)-furanone | cytosol | - | none (spontaneous) | -
Adenosylhomocysteinase | S-Adenosyl-L-homocysteine + H2O <-> Adenosine + L-Homocysteine | cytosol | 3.3.1.1 | k141_604_26 | -
Cystathionine beta synthase | L-Homocysteine + L-Serine -> L-Cystathionine + H2O | cytosol | 4.2.1.22 | k141_654_133 or k141_749_1 | -
Cystathionine g lyase | L-Cystathionine + H2O -> 2-Oxobutanoate + L-Cysteine + Ammonium | cytosol | 4.4.1.1 | k141_1223_1 or k141_1338_1 | -
Metb1 (rev) | O Acetyl L homoserine + L-Cysteine <-> Acetate + L-Cystathionine + H+ | cytosol | 2.5.1.48 | k141_1223_1 or k141_1338_1 | -
HCYSS2 | Acetate + H+ + L-Homocysteine + Sulfite + Oxidized thioredoxin -> O Acetyl L homoserine + Reduced thioredoxin + Thiosulfate | cytosol | - | k141_1338_1 | -
O acetylhomoserine  thiol  lyase | O Acetyl L homoserine + Methanethiol -> Acetate + H+ + L-Methionine | cytosol | 2.5.1.49 | k141_654_133 | -
Methionine g lyase | H2O + L-Methionine -> 2-Oxobutanoate + Methanethiol + Ammonium | cytosol | 4.4.1.11 | k141_1223_1 or k141_1338_1 | -
MS_1 | L-Homocysteine + 5 Methyltetrahydropteroyltri L glutamate C25H36N8O12 <-> Tetrahydropteroyltri L glutamate C24H34N8O12 + L-Methionine | cytosol | - | k141_1248_13 | -
O acetylhomoserine  thiol  lyase | O Acetyl L homoserine + Hydrogen sulfide -> Acetate + H+ + L-Homocysteine | cytosol | 2.5.1.49 | k141_1223_1 or k141_1338_1 | -
Homocysteine S-methyltransferase | S-Adenosyl-L-methionine + L-Homocysteine -> S-Adenosyl-L-homocysteine + H+ + L-Methionine | cytosol | 2.1.1.10 | k141_141_13 | -
O succinylhomoserine lyase  H2S | Hydrogen sulfide + O-Succinyl-L-homoserine <-> L-Homocysteine + Succinate + H+ | cytosol | 2.5.1.-, 2.5.1.48 | k141_1223_1 | -
O-succinylhomoserine lyase (H2S) | Hydrogen sulfide + O-Succinyl-L-homoserine <-> H+ + L-Homocysteine + Succinate | cytosol | 2.5.1.-, 2.5.1.48 | k141_1223_1 or k141_1338_1 | -
Methionine synthase | 5-Methyltetrahydrofolate + L-Homocysteine -> H+ + L-Methionine + 5,6,7,8-Tetrahydrofolate | cytosol | 2.1.1.13 | - | -
L-methionine-S-oxide reductase | L-Methionine Sulfoxide + Reduced thioredoxin -> H2O + L-Methionine + Oxidized thioredoxin | cytosol | 1.8.4.13, 1.8.4.14 | k141_76_42 or k141_778_180 or (k141_1172_4 and k141_312_2) or (k141_1172_4 and k141_654_37) or (k141_1172_4 and k141_778_180) or (k141_1248_210 and k141_312_2) or (k141_1248_210 and k141_654_37) or (k141_1248_210 and k141_778_180) or (k141_139_10 and k141_654_37) or (k141_139_10 and k141_778_180) | -
L-methionine-R-sulfoxide reductase | L-methionine-R-sulfoxide + Reduced thioredoxin -> H2O + L-Methionine + Oxidized thioredoxin | cytosol | 1.8.4.14 | k141_1172_4 or k141_1248_210 or k141_76_42 or (k141_1172_4 and k141_654_37) or (k141_1172_4 and k141_76_42) or (k141_1172_4 and k141_778_180) or (k141_1248_210 and k141_654_37) or (k141_1248_210 and k141_76_42) or (k141_1248_210 and k141_778_180) or (k141_139_10 and k141_654_37) or (k141_139_10 and k141_76_42) or (k141_139_10 and k141_778_180) | -
Cystathionine b-lyase | L-Cystathionine + H2O -> L-Homocysteine + Ammonium + Pyruvate | cytosol | 4.4.1.8 | k141_1223_1 or k141_1338_1 or k141_1352_154 | -
O-succinylhomoserine lyase (L-cysteine) | L-Cysteine + O-Succinyl-L-homoserine -> L-Cystathionine + H+ + Succinate | cytosol | 2.5.1.48 | k141_1223_1 or k141_1338_1 | -
Homoserine O trans acetylase | Acetyl-CoA + L-Homoserine -> O Acetyl L homoserine + CoA | cytosol | 2.3.1.31 | k141_1338_1 | -
O succinylhomoserine lyase  elimination   reversible | H2O + O-Succinyl-L-homoserine -> 2-Oxobutanoate + H+ + Ammonium + Succinate | cytosol | 2.5.1.48, 4.2.99.9 | k141_1223_1 or k141_1338_1 | -

Genes: k141_245_5, k141_604_26, k141_654_133, k141_1223_1, k141_1338_1, k141_1121_1, k141_1352_154, k141_749_1, k141_1155_1, k141_752_50, k141_868_171, k141_141_13, k141_1516_1, k141_551_2, k141_76_37, k141_76_42, k141_778_180, k141_1172_4, k141_312_2, k141_654_37, k141_1248_210, k141_139_10, k141_1248_13, k141_762_35

Subsystem: Methionine Metabolism